One subsystem of KBase model GCF_000309885.1, a genome-scale metabolic model of Thermus oshimai JL-2: 13 reactions and 5 genes.
The model file names no subsystems; reactions are grouped by the subsystem or pathway that their identifiers have in BiGG, VMH, KEGG or MetaCyc, so a group may be only a fragment of its pathway.

1. L-Tyrosine:2-oxoglutarate aminotransferase, EC 2.6.1.1, 2.6.1.5, 2.6.1.57
   2-Oxoglutarate + L-Tyrosine <-> L-Glutamate + p-hydroxyphenylpyruvate  (cytosol)
   Genes: (aspC and THEOS_RS04735 and THEOS_RS10825) or THEOS_RS03605

2. 4-Hydroxyphenylpyruvate:oxygen oxidoreductase (hydroxylating,decarboxylating), EC 1.13.11.27
   O2 + p-hydroxyphenylpyruvate <-> CO2 + Homogentisate  (cytosol)
   Genes: THEOS_RS10975

3. rxn03397_c0, EC 2.1.1.201
   S-Adenosyl-L-methionine + 2-Octaprenyl-6-methoxy-1,4-benzoquinone -> S-Adenosyl-homocysteine + H+ + 2-Octaprenyl-3-methyl-6-methoxy-1,4-benzoquinone  (cytosol)

4. 2-Octaprenyl-3-methyl-6-methoxy-1,4-benzoquinone ,NADPH2:oxygen oxidoreductase, EC 1.14.13.-
   NADPH + O2 + H+ + 2-Octaprenyl-3-methyl-6-methoxy-1,4-benzoquinone -> H2O + NADP + 2-Octaprenyl-3-methyl-5-hydroxy-6-methoxy-1,4-benzoquinone  (cytosol)

5. 3-demethylubiquinone-9 3-o-methyltransferase, EC 2.1.1.64
   S-Adenosyl-L-methionine + 2-Octaprenyl-3-methyl-5-hydroxy-6-methoxy-1,4-benzoquinone -> S-Adenosyl-homocysteine + H+ + Ubiquinone-8  (cytosol)

6. Chorismate hydroxymutase, EC 5.4.4.2, 5.4.99.6
   Chorismate -> Isochorismate  (cytosol)

7. chorismate pyruvate-lyase (4-hydroxybenzoate-forming), EC 4.1.3.40
   Chorismate -> Pyruvate + 4-Hydroxybenzoate  (cytosol)

8. all-trans-octaprenyl-diphosphate:4-hydroxybenzoate 3-octaprenyltransferase, EC 2.5.1.-, 2.5.1.39
   4-Hydroxybenzoate + Farnesylfarnesylgeraniol -> PPi + H+ + 3-Octaprenyl-4-hydroxybenzoate  (cytosol)

9. 3-octaprenyl-4-hydroxybenzoate carboxy-lyase, EC 4.1.1.-
   H+ + 3-Octaprenyl-4-hydroxybenzoate -> CO2 + 2-Octaprenylphenol  (cytosol)

10. (1R,6R)-6-hydroxy-2-succinylcyclohexa-2,4-diene-1-carboxylate hydrolyase (2-succinylbenzoate-forming), EC 4.2.1.113
   SHCHC -> H2O + Succinylbenzoate  (cytosol)

11. O-Succinylbenzoate:CoA ligase (AMP-forming), EC 6.2.1.26
   ATP + CoA + Succinylbenzoate -> PPi + AMP + H+ + Succinylbenzoyl-CoA  (cytosol)

12. O-Succinylbenzoyl-CoA 1,4-dihydroxy-2-naphthoate-lyase, EC 4.1.3.36
   Succinylbenzoyl-CoA -> CoA + 1-4-Dihydroxy-2-naphthoate  (cytosol)

13. S-adenosyl-L-methionine:3-(all-trans-octaprenyl)benzene-1,2-diol 2-O-methyltransferase, EC 2.1.1.222
   S-Adenosyl-L-methionine + 2-Octaprenyl-6-hydroxyphenol -> S-Adenosyl-homocysteine + H+ + 2-Octaprenyl-6-methoxyphenol  (cytosol)

Genes: aspC, THEOS_RS04735, THEOS_RS10825, THEOS_RS03605, THEOS_RS10975

Subsystem: Ubiquinone and other terpenoid-quinone biosynthesis